Pathway: Nucleotide metabolism - Sulfurovum lithotrophicum
KEGG pathway slh01232
Organism: Sulfurovum lithotrophicum (Prokaryotes > Bacteria > Campylobacterota > Sulfurovum)
The steps and any description are KEGG's general ones. This genome's genes are matched to them by orthology.
Class: Pathway map

Deoxyribonucleotide biosynthesis, ADP/GDP/CDP/UDP => dATP/dGTP/dCTP/dUTP (module M00053, complete in this genome):
1) ADP => dADP. dADP + Thioredoxin disulfide + H2O <=> Thioredoxin + ADP (R02017, EC 1.17.4.1). Catalysed by ribonucleoside-diphosphate reductase alpha chain: YH65_10885; ribonucleoside-diphosphate reductase beta chain: YH65_09765, YH65_10905.
2) dADP <=> dATP. ATP + dADP <=> ADP + dATP (R01137, EC 2.7.4.6). Catalysed by nucleoside-diphosphate kinase: YH65_01915.
3) New starting compound: GDP => dGDP. dGDP + Thioredoxin disulfide + H2O <=> GDP + Thioredoxin (R02019, EC 1.17.4.1). Catalysed by ribonucleoside-diphosphate reductase alpha chain: YH65_10885; ribonucleoside-diphosphate reductase beta chain: YH65_09765, YH65_10905.
4) dGDP <=> dGTP. ATP + dGDP <=> ADP + dGTP (R01857, EC 2.7.4.6). Catalysed by nucleoside-diphosphate kinase: YH65_01915.
5) New starting compound: CDP => dCDP. dCDP + Thioredoxin disulfide + H2O <=> Thioredoxin + CDP (R02024, EC 1.17.4.1). Catalysed by ribonucleoside-diphosphate reductase alpha chain: YH65_10885; ribonucleoside-diphosphate reductase beta chain: YH65_09765, YH65_10905.
6) dCDP <=> dCTP. ATP + dCDP <=> ADP + dCTP (R02326, EC 2.7.4.6). Catalysed by nucleoside-diphosphate kinase: YH65_01915.
7) New starting compound: UDP <=> dUDP. dUDP + Thioredoxin disulfide + H2O <=> Thioredoxin + UDP (R02018, EC 1.17.4.1). Catalysed by ribonucleoside-diphosphate reductase alpha chain: YH65_10885; ribonucleoside-diphosphate reductase beta chain: YH65_09765, YH65_10905.
8) dUDP <=> dUTP. ATP + dUDP <=> ADP + dUTP (R02331, EC 2.7.4.6). Catalysed by nucleoside-diphosphate kinase: YH65_01915.

Guanine ribonucleotide biosynthesis, IMP => GDP,GTP (module M00050, complete in this genome):
1) IMP => Xanthosine 5'-phosphate. IMP + NAD+ + H2O <=> Xanthosine 5'-phosphate + NADH + H+ (R01130, EC 1.1.1.205). Catalysed by IMP dehydrogenase: YH65_03115.
2) Xanthosine 5'-phosphate => GMP. ATP + Xanthosine 5'-phosphate + Ammonia <=> AMP + Diphosphate + GMP (R01230, EC 6.3.5.2). Catalysed by GMP synthase (glutamine-hydrolysing): guaA (YH65_02580). Alternatively: ATP + Xanthosine 5'-phosphate + L-Glutamine + H2O <=> AMP + Diphosphate + GMP + L-Glutamate (R01231, EC 6.3.5.2). Catalysed by GMP synthase (glutamine-hydrolysing): guaA.
3) GMP <=> GDP. ATP + GMP <=> ADP + GDP (R00332, EC 2.7.4.8). Catalysed by guanylate kinase: YH65_00560.
4) GDP <=> GTP. ATP + GDP <=> ADP + GTP (R00330, EC 2.7.4.6). Catalysed by nucleoside-diphosphate kinase: YH65_01915.

Pyrimidine ribonucleotide biosynthesis, UMP => UDP/UTP,CDP/CTP (module M00052, complete in this genome):
1) UMP <=> UDP. ATP + UMP <=> ADP + UDP (R00158, EC 2.7.4.22). Catalysed by uridylate kinase: YH65_03360.
2) UDP <=> UTP. ATP + UDP <=> ADP + UTP (R00156, EC 2.7.4.6). Catalysed by nucleoside-diphosphate kinase: YH65_01915.
3) UTP => CTP. ATP + UTP + Ammonia <=> ADP + Orthophosphate + CTP (R00571, EC 6.3.4.2). Catalysed by CTP synthase: YH65_00015. Alternatively: ATP + UTP + L-Glutamine + H2O <=> ADP + Orthophosphate + CTP + L-Glutamate (R00573, EC 6.3.4.2). Catalysed by CTP synthase: YH65_00015.
4) CTP <=> CDP. ATP + CDP <=> ADP + CTP (R00570, EC 2.7.4.6). Catalysed by nucleoside-diphosphate kinase: YH65_01915.

Adenine ribonucleotide biosynthesis, IMP => ADP,ATP (module M00049, complete in this genome):
1) IMP => N6-(1,2-Dicarboxyethyl)-AMP. GTP + IMP + L-Aspartate <=> GDP + Orthophosphate + N6-(1,2-Dicarboxyethyl)-AMP (R01135, EC 6.3.4.4). Catalysed by adenylosuccinate synthase: YH65_10185.
2) N6-(1,2-Dicarboxyethyl)-AMP => AMP. N6-(1,2-Dicarboxyethyl)-AMP <=> Fumarate + AMP (R01083, EC 4.3.2.2). Catalysed by adenylosuccinate lyase: YH65_10880.
3) AMP <=> ADP. ATP + AMP <=> 2 ADP (R00127, EC 2.7.4.3). Catalysed by adenylate kinase: YH65_04205, YH65_09155.
4) ADP <=> ATP. ATP + NDP <=> ADP + Nucleoside triphosphate (R00331, EC 2.7.4.6). Catalysed by nucleoside-diphosphate kinase: YH65_01915.

Pyrimidine deoxyribonucleotide biosynthesis, UDP => dTTP (module M00938, partly present):
1) UDP <=> dUDP. Reaction R02018 (YH65_10885, YH65_09765, YH65_10905), as in step 7 of module M00053.
2) dUDP <=> dUTP. Reaction R02331 (YH65_01915), as in step 8 of module M00053.
3) dUTP => dUMP. Reaction R02100. No gene is listed for this step.
4) dUMP => dTMP. 5,10-Methylenetetrahydrofolate + dUMP + NADPH + H+ <=> Tetrahydrofolate + dTMP + NADP+ (R06613, EC 2.1.1.148). Catalysed by thymidylate synthase (FAD): YH65_10500.
5) dTMP => dTDP. ATP + dTMP <=> ADP + dTDP (R02094, EC 2.7.4.9). Catalysed by dTMP kinase: YH65_06915.
6) dTDP <=> dTTP. ATP + dTDP <=> ADP + dTTP (R02093, EC 2.7.4.6). Catalysed by nucleoside-diphosphate kinase: YH65_01915.

Adenine ribonucleotide degradation, AMP => Urate (module M00958, partly present):
1) AMP => IMP. Reaction R00181. No gene is listed for this step.
2) IMP => Inosine. IMP + H2O <=> Inosine + Orthophosphate (R01126, EC 3.1.3.5). Catalysed by 5'-nucleotidase: YH65_05425, YH65_09885; 5'/3'-nucleotidase: YH65_06540; 5'-nucleotidase / UDP-sugar diphosphatase: YH65_07455, YH65_08215.
3) From the substrate of step 1: AMP => Adenosine. AMP + H2O <=> Adenosine + Orthophosphate (R00183, EC 3.1.3.5). Catalysed by 5'-nucleotidase: YH65_05425, YH65_09885; 5'/3'-nucleotidase: YH65_06540; 5'-nucleotidase / UDP-sugar diphosphatase: YH65_07455, YH65_08215.
4) Adenosine => Inosine. Adenosine + H2O <=> Inosine + Ammonia (R01560, EC 3.5.4.4). Catalysed by purine-nucleoside/S-methyl-5'-thioadenosine phosphorylase / adenosine deaminase: YH65_06995.
5) Inosine <=> Hypoxanthine. Inosine + Orthophosphate <=> Hypoxanthine + alpha-D-Ribose 1-phosphate (R01863, EC 2.4.2.1). Catalysed by purine-nucleoside/S-methyl-5'-thioadenosine phosphorylase / adenosine deaminase: YH65_06995; purine/pyrimidine-nucleoside phosphorylase: YH65_10895.
6) Hypoxanthine => Xanthine. Reaction R01768 or R01769. No gene is listed for this step.
7) Xanthine => Urate. Reaction R02103 or R02107. No gene is listed for this step.

Guanine ribonucleotide degradation, GMP => Urate (module M00959, partly present):
1) GMP => Guanosine. GMP + H2O <=> Guanosine + Orthophosphate (R01227, EC 3.1.3.5). Catalysed by 5'-nucleotidase: YH65_05425, YH65_09885; 5'/3'-nucleotidase: YH65_06540; 5'-nucleotidase / UDP-sugar diphosphatase: YH65_07455, YH65_08215.
2) Guanosine <=> Guanine. Guanosine + Orthophosphate <=> Guanine + alpha-D-Ribose 1-phosphate (R02147, EC 2.4.2.1). Catalysed by purine-nucleoside/S-methyl-5'-thioadenosine phosphorylase / adenosine deaminase: YH65_06995; purine/pyrimidine-nucleoside phosphorylase: YH65_10895.
3) Guanine => Xanthine. Guanine + H2O <=> Xanthine + Ammonia (R01676, EC 3.5.4.3). Catalysed by guanine deaminase: YH65_05745.
4) Xanthine => Urate. Reaction R02103 or R02107. No gene is listed for this step.

Further reactions:
- Adenine <=> AMP. AMP + Diphosphate <=> Adenine + 5-Phospho-alpha-D-ribose 1-diphosphate (R00190, EC 2.4.2.7). Catalysed by adenine phosphoribosyltransferase: YH65_05035.
- Adenine => Hypoxanthine. Adenine + H2O <=> Hypoxanthine + Ammonia (R01244, EC 3.5.4.2). Catalysed by adenine deaminase: YH65_07490.
- dGTP => Deoxyguanosine. dGTP + H2O <=> Deoxyguanosine + Triphosphate (R01856, EC 3.1.5.1). Catalysed by dGTPase: YH65_10460.
- dGMP => Deoxyguanosine. dGMP + H2O <=> Deoxyguanosine + Orthophosphate (R01968, EC 3.1.3.5). Catalysed by 5'-nucleotidase: YH65_05425, YH65_09885; 5'/3'-nucleotidase: YH65_06540; 5'-nucleotidase / UDP-sugar diphosphatase: YH65_07455, YH65_08215.
- Guanine => GMP. GMP + Diphosphate <=> Guanine + 5-Phospho-alpha-D-ribose 1-diphosphate (R01229, EC 2.4.2.22). Catalysed by xanthine phosphoribosyltransferase: YH65_04215.
- dGMP <=> dGDP. ATP + dGMP <=> ADP + dGDP (R02090, EC 2.7.4.8). Catalysed by guanylate kinase: YH65_00560.
- Uracil => UMP. UMP + Diphosphate <=> Uracil + 5-Phospho-alpha-D-ribose 1-diphosphate (R00966, EC 2.4.2.9). Catalysed by uracil phosphoribosyltransferase: YH65_04450.
- UMP => Uridine. UMP + H2O <=> Uridine + Orthophosphate (R00963, EC 3.1.3.5). Catalysed by 5'-nucleotidase: YH65_05425, YH65_09885; 5'/3'-nucleotidase: YH65_06540; 5'-nucleotidase / UDP-sugar diphosphatase: YH65_07455, YH65_08215.
- Uridine <=> Uracil. Uridine + Orthophosphate <=> Uracil + alpha-D-Ribose 1-phosphate (R01876, EC 2.4.2.2). Catalysed by purine/pyrimidine-nucleoside phosphorylase: YH65_10895.
- CMP => Cytidine. CMP + H2O <=> Cytidine + Orthophosphate (R00511, EC 3.1.3.5). Catalysed by 5'-nucleotidase: YH65_05425, YH65_09885; 5'/3'-nucleotidase: YH65_06540; 5'-nucleotidase / UDP-sugar diphosphatase: YH65_07455, YH65_08215.
- Cytidine <=> Cytosine. Cytidine + Orthophosphate <=> Cytosine + alpha-D-Ribose 1-phosphate (R02296, EC 2.4.2.2). Catalysed by purine/pyrimidine-nucleoside phosphorylase: YH65_10895.
- dUMP => dUDP. ATP + dUMP <=> ADP + dUDP (R02098, EC 2.7.4.9). Catalysed by dTMP kinase: YH65_06915.
- dUMP => Deoxyuridine. dUMP + H2O <=> Deoxyuridine + Orthophosphate (R02102, EC 3.1.3.5). Catalysed by 5'-nucleotidase: YH65_05425, YH65_09885; 5'/3'-nucleotidase: YH65_06540; 5'-nucleotidase / UDP-sugar diphosphatase: YH65_07455, YH65_08215.
- dCMP => Deoxycytidine. dCMP + H2O <=> Deoxycytidine + Orthophosphate (R01664, EC 3.1.3.5). Catalysed by 5'-nucleotidase: YH65_05425, YH65_09885; 5'/3'-nucleotidase: YH65_06540; 5'-nucleotidase / UDP-sugar diphosphatase: YH65_07455, YH65_08215.
- dCTP => dUTP. dCTP + H2O <=> dUTP + Ammonia (R02325, EC 3.5.4.13). Catalysed by dCTP deaminase: YH65_00975.
- dTMP => Thymidine. dTMP + H2O <=> Thymidine + Orthophosphate (R01569, EC 3.1.3.5). Catalysed by 5'-nucleotidase: YH65_05425, YH65_09885; 5'/3'-nucleotidase: YH65_06540; 5'-nucleotidase / UDP-sugar diphosphatase: YH65_07455, YH65_08215.
- Thymidine <=> Thymine. Thymidine + Orthophosphate <=> Thymine + 2-Deoxy-D-ribose 1-phosphate (R01570, EC 2.4.2.2). Catalysed by purine/pyrimidine-nucleoside phosphorylase: YH65_10895.
- dTTP => dTMP. dTTP + H2O <=> dTMP + Diphosphate (R11323, EC 3.6.1.-). Catalysed by nucleoside triphosphate pyrophosphatase: YH65_09420.
- Adenosine <=> Adenine. Adenosine + Orthophosphate <=> Adenine + alpha-D-Ribose 1-phosphate (R01561, EC 2.4.2.1). Catalysed by purine-nucleoside/S-methyl-5'-thioadenosine phosphorylase / adenosine deaminase: YH65_06995; purine/pyrimidine-nucleoside phosphorylase: YH65_10895.
- Xanthine => Xanthosine 5'-phosphate. Xanthosine 5'-phosphate + Diphosphate <=> Xanthine + 5-Phospho-alpha-D-ribose 1-diphosphate (R02142, EC 2.4.2.22). Catalysed by xanthine phosphoribosyltransferase: YH65_04215.
- Xanthosine 5'-phosphate => Xanthosine. Xanthosine 5'-phosphate + H2O <=> Xanthosine + Orthophosphate (R02719, EC 3.1.3.5). Catalysed by 5'-nucleotidase: YH65_05425, YH65_09885; 5'/3'-nucleotidase: YH65_06540; 5'-nucleotidase / UDP-sugar diphosphatase: YH65_07455, YH65_08215.
- Xanthosine <=> Xanthine. Xanthosine + Orthophosphate <=> Xanthine + alpha-D-Ribose 1-phosphate (R02297, EC 2.4.2.1). Catalysed by purine/pyrimidine-nucleoside phosphorylase: YH65_10895.
- ATP => dATP. ATP + Formate <=> dATP + CO2 + H2O (R11634, EC 1.1.98.6). Catalysed by ribonucleoside-triphosphate reductase (formate): YH65_09755.
- GTP => dGTP. GTP + Formate <=> dGTP + CO2 + H2O (R11633, EC 1.1.98.6). Catalysed by ribonucleoside-triphosphate reductase (formate): YH65_09755.
- UTP => UMP. UTP + H2O <=> UMP + Diphosphate (R00662, EC 3.6.1.-). Catalysed by nucleoside triphosphate pyrophosphatase: YH65_09420.
- UTP => dUTP. UTP + Formate <=> dUTP + CO2 + H2O (R11635, EC 1.1.98.6). Catalysed by ribonucleoside-triphosphate reductase (formate): YH65_09755.
- CTP => CMP. CTP + H2O <=> CMP + Diphosphate (R00515, EC 3.6.1.-). Catalysed by nucleoside triphosphate pyrophosphatase: YH65_09420.
- CTP => dCTP. CTP + Formate <=> dCTP + CO2 + H2O (R11636, EC 1.1.98.6). Catalysed by ribonucleoside-triphosphate reductase (formate): YH65_09755.
- XTP => Xanthosine 5'-phosphate. XTP + H2O <=> Xanthosine 5'-phosphate + Diphosphate (R02720, EC 3.6.1.66). Catalysed by XTP/dITP diphosphohydrolase: YH65_01405.
- dIDP <=> dITP. ATP + dIDP <=> ADP + dITP (R03530, EC 2.7.4.6). Catalysed by nucleoside-diphosphate kinase: YH65_01915.
- dITP => 2'-Deoxyinosine 5'-phosphate. dITP + H2O <=> 2'-Deoxyinosine 5'-phosphate + Diphosphate (R03531, EC 3.6.1.66). Catalysed by XTP/dITP diphosphohydrolase: YH65_01405.
- 2'-Deoxyinosine 5'-phosphate => Deoxyinosine. 2'-Deoxyinosine 5'-phosphate + H2O <=> Deoxyinosine + Orthophosphate (R12958, EC 3.1.3.5). Catalysed by 5'-nucleotidase: YH65_05425, YH65_09885; 5'/3'-nucleotidase: YH65_06540; 5'-nucleotidase / UDP-sugar diphosphatase: YH65_07455, YH65_08215.
- IDP <=> ITP. ATP + IDP <=> ADP + ITP (R00722, EC 2.7.4.6). Catalysed by nucleoside-diphosphate kinase: YH65_01915.
- dAMP <=> dADP. ATP + dAMP <=> ADP + dADP (R01547, EC 2.7.4.3). Catalysed by adenylate kinase: YH65_04205, YH65_09155.
- dAMP => Deoxyadenosine. dAMP + H2O <=> Deoxyadenosine + Orthophosphate (R02088, EC 3.1.3.5). Catalysed by 5'-nucleotidase: YH65_05425, YH65_09885; 5'/3'-nucleotidase: YH65_06540; 5'-nucleotidase / UDP-sugar diphosphatase: YH65_07455, YH65_08215.

Modules complete in this genome:
- Adenine ribonucleotide biosynthesis, IMP => ADP,ATP (M00049)
- Guanine ribonucleotide biosynthesis, IMP => GDP,GTP (M00050)
- Pyrimidine ribonucleotide biosynthesis, UMP => UDP/UTP,CDP/CTP (M00052)
- Deoxyribonucleotide biosynthesis, ADP/GDP/CDP/UDP => dATP/dGTP/dCTP/dUTP (M00053)
